One subsystem of AGORA2 Streptococcus pneumoniae GA60190, a genome-scale metabolic model of Streptococcus pneumoniae GA60190, version 2.01: 19 reactions and 7 genes.

reaction | equation | compartment | EC | gene rule | PMID
Amylomaltase (maltotriose) | Maltose + maltotriose -> D-glucose + Maltotetraose | cytosol | 2.4.1.25 | CN14_RS13025 | -
beta-glucosidase (methyl-alpha-D-glucoside) | H2O + alpha-Methyl-D-glucoside <-> D-glucose + methanol | cytosol | 3.2.1.21 | CN14_RS04545 or CN14_RS12545 | -
beta-glucosidase | H2O + beta-Methylglucoside <-> D-glucose + methanol | cytosol | 3.2.1.21 | CN14_RS12545 or CN14_RS04545 | -
Amylomaltase (maltotetraose) | Maltose + Maltotetraose -> D-glucose + maltopentaose | cytosol | 2.4.1.25 | CN14_RS13025 | -
Amylomaltase (maltopentaose) | Maltose + maltopentaose -> D-glucose + Maltohexaose | cytosol | 2.4.1.25 | CN14_RS13025 | -
Amylomaltase (maltohexaose) | Maltose + Maltohexaose -> D-glucose + maltoheptaose | cytosol | 2.4.1.25 | CN14_RS13025 | -
Maltodextrin phosphorylase (maltoheptaose) | maltoheptaose + phosphate <-> D-Glucose 1-phosphate + Maltohexaose | cytosol | 2.4.1.1 | CN14_RS13020 | -
Maltodextrin phosphorylase (maltopentaose) | maltopentaose + phosphate <-> D-Glucose 1-phosphate + Maltotetraose | cytosol | 2.4.1.1 | CN14_RS13020 | -
Maltodextrin phosphorylase (maltohexaose) | Maltohexaose + phosphate <-> D-Glucose 1-phosphate + maltopentaose | cytosol | 2.4.1.1 | CN14_RS13020 | -
Alpha-Amylase, Extracellular (Glygn2 -> Glygn4) | glycogen, structure 2 (glycogenin-1,6-{7[1,4-Glc], 4[1,4-Glc]}) + 8 H2O -> 8 D-glucose + glycogen, structure 4 (glycogenin-1,6-{2[1,4-Glc], [1,4-Glc]}) | extracellular space | - | - | -
Oligo-1, 6-Glucosidase (Glygn4 -> Glygn5), Extracellular | glycogen, structure 4 (glycogenin-1,6-{2[1,4-Glc], [1,4-Glc]}) + H2O -> D-glucose + glycogen, structure 5 (glycogenin-2[1,4-Glc]) | extracellular space | - | - | -
Glucoamylase, Extracellular (Glygn5 -> Malt) | glycogen, structure 5 (glycogenin-2[1,4-Glc]) + H2O -> Tyr-194 of apo-glycogenin protein (primer for glycogen synthesis) + Maltose | extracellular space | - | - | -
1,4-beta-D-Glucan glucohydrolase | cellobiose + H2O -> 2 D-glucose | cytosol | 3.2.1.21 | CN14_RS04545 or CN14_RS12545 | -
beta-fructofuranosidase | H2O + Sucrose 6-phosphate -> D-Fructose + D-Glucose 6-phosphate | cytosol | 3.2.1.26 | - | -
glycogen synthase (ADPGlc) | ADP alpha-D-glucoside(2-) -> ADP + Glycogen + H+ | cytosol | 2.4.1.21 | CN14_RS08375 | -
glycogen phosphorylase | Glycogen + phosphate -> D-Glucose 1-phosphate | cytosol | - | CN14_RS13020 | -
Alpha-Glucosidase | H2O + Maltose -> 2 D-glucose | cytosol | 3.2.1.20 | CN14_RS04720 | -
maltose-6-phosphate hydrolase | H2O + Maltose 6-phosphate -> D-Glucose 6-phosphate + D-glucose | cytosol | 3.2.1.122 | - | -
trehalose-6-phosphate hydrolase | H2O + alpha,alpha-Trehalose 6-phosphate -> D-Glucose 6-phosphate + D-glucose | cytosol | 3.2.1.93 | CN14_RS11675 | -

Genes: CN14_RS13025, CN14_RS04545, CN14_RS12545, CN14_RS13020, CN14_RS08375, CN14_RS04720, CN14_RS11675

Subsystem: Starch and sucrose metabolism